One subsystem of Mergem of iBsu1103v2 translated to bigg (mergem v1.1.0) (felipeg210303/Bacillus_GEMs_Paper), a genome-scale metabolic model of an organism or community that the file does not name: 11 reactions and 7 genes.
The model file names no subsystems; reactions are grouped by the subsystem or pathway that their identifiers have in BiGG, VMH, KEGG or MetaCyc, so a group may be only a fragment of its pathway.

- NAD_C21H26N7O14P2 + TTP_C10H14N2O14P3 <-> NADP_C21H26N7O17P3 + dTDP_C10H14N2O11P2 in the cytosol. NAD kinase (dTTP) (EC 2.7.1.23), encoded by peg.1162.
- Uridine_C9H12N2O6 + TTP_C10H14N2O14P3 <-> UMP_C9H12N2O9P + dTDP_C10H14N2O11P2 in the cytosol. dTTPuridine 5'-phosphotransferase (EC 2.7.1.48), encoded by peg.2736.
- Uridine_C9H12N2O6 + dCTP_C9H13N3O13P3 <-> UMP_C9H12N2O9P + dCDP_C9H13N3O10P2 in the cytosol. dCTPuridine 5'-phosphotransferase (EC 2.7.1.48), encoded by peg.2736.
- dGTP_C10H13N5O13P3 + Uridine_C9H12N2O6 <-> UMP_C9H12N2O9P + dGDP_C10H13N5O10P2 in the cytosol. dGTPuridine 5'-phosphotransferase (EC 2.7.1.48), encoded by peg.2736.
- GTP_C10H13N5O14P3 + Uridine_C9H12N2O6 <-> GDP_C10H13N5O11P2 + UMP_C9H12N2O9P in the cytosol. GTPuridine 5'-phosphotransferase, encoded by peg.2736.
- UTP_C9H12N2O15P3 + Uridine_C9H12N2O6 <-> UDP_C9H12N2O12P2 + UMP_C9H12N2O9P in the cytosol. UTPuridine 5'-phosphotransferase (EC 2.7.1.48), encoded by peg.2736.
- ATP_C10H13N5O13P3 + H2CO3_CHO3 + AIR_C8H14N3O7P -> ADP_C10H13N5O10P2 + Phosphate_HO4P + H+_H + 5'-Phosphoribosyl-4-carboxy-5-aminoimidazole_C9H13N3O9P in the cytosol. NCAIR synthetase and NCAIR mutase, encoded by peg.643 and peg.644.
- ATP_C10H13N5O13P3 + Thymidine_C10H14N2O5 <-> ADP_C10H13N5O10P2 + dTMP_C10H14N2O8P in the cytosol. ATPthymidine 5'-phosphotransferase, encoded by peg.3713.
- Phosphate_HO4P + H+_H + Deoxyadenosine_C10H13N5O3 <-> Adenine_C5H5N5 + deoxyribose-1-phosphate_C5H10O7P in the cytosol. Deoxyadenosineorthophosphate ribosyltransferase (EC 2.4.2.4), encoded by peg.2354 or peg.1967.
- dATP_C10H13N5O12P3 + Cytidine_C9H13N3O5 <-> CMP_C9H13N3O8P + dADP_C10H13N5O9P2 in the cytosol. dATPcytidine 5'-phosphotransferase (EC 2.7.1.48), encoded by peg.2736.
- ITP_C10H12N4O14P3 + Cytidine_C9H13N3O5 <-> CMP_C9H13N3O8P + IDP_C10H12N4O11P2 in the cytosol. ITPcytidine 5'-phosphotransferase (EC 2.7.1.48), encoded by peg.2736.

Subsystem: Nucleotide Metabolism